Organism: Escherichia coli O157:H7 str. EC4115
Category: Metabolite Pathway / Metabolic

Description:
The pathways of the metabolism of phenylalaline begins with the conversion of chorismate to prephenate through a P-protein (chorismate mutase:pheA). Prephenate then interacts with a hydrogen ion through the same previous enzyme resulting in a release of carbon dioxide, water and a phenolpyruvic acid. Three enzymes those enconde by tyrB, aspC and ilvE are involved in catalyzing the third step of these pathways, all three can contribute to the synthesis of phenylalanine: only tyrB and aspC contribute to biosynthesis of tyrosine. Phenolpyruvic acid can also be obtained from a reversivle reaction with ammonia, a reduced acceptor and a D-amino acid dehydrogenase, resulting in a water, an acceptor and a D-phenylalanine, which can be then transported into the periplasmic space by aromatic amino acid exporter. L-phenylalanine also interacts in two reversible reactions, one involved with oxygen through a catalase peroxidase resulting in a carbon dioxide and 2-phenylacetamide. The other reaction involved an interaction with oxygen through a phenylalanine aminotransferase resulting in a oxoglutaric acid and phenylpyruvic acid. L-phenylalanine can be imported into the cytoplasm through an aromatic amino acid:H+ symporter AroP. The compound can also be imported into the periplasmic space through a transporter: L-amino acid efflux transporter.

References:
PMID 2254312, PMID 6396419, PMID 9205837, PMID 3521591, PMID 3907634, PMID 3308851, PMID 3045098, PMID 9278503, PMID 16738553, PMID 3897210, PMID 6378205, PMID 3897211, PMID 392469, PMID 3550695, PMID 7934939, PMID 8265357, PMID 7906689, PMID 8905232

Pathway: Phenylalanine Metabolism (SMP0420762)